One subsystem of Mergem of iABA974 (mergem v1.1.0) (AzizBenA/iABA974_SoF1_GEM), a genome-scale metabolic model of an organism or community that the file does not name: 2 reactions.
The model file names no subsystems; reactions are grouped by the subsystem or pathway that their identifiers have in BiGG, VMH, KEGG or MetaCyc, so a group may be only a fragment of its pathway.

reaction | equation | compartment | EC | gene rule | PMID
Trans-4-Hydroxy-L-proline transport (transport mechanism unknown - evidence from biolog data) | Trans 4 Hydroxy L proline [extracellular space] ⇌ Trans 4 Hydroxy L proline [cytosol] | several | - | - | -
Boundary reactions, extracellular space, closed by default: Trans 4 Hydroxy L proline.

Subsystem: Transport, Golgi